AGORA2 Streptococcus mutans M230: Drug metabolism
Organism: Streptococcus mutans M230
4 reactions and 3 genes.

reaction | equation | compartment | EC | gene rule | PMID
CAP_NR: Chloramphenicol Microbiota nitroreduction | Chloramphenicol + H+ + NADPH <-> H2O + NADP+ + Nitrosochloramphenicol | cytosol | - | 857100.3.479.peg or 857100.3.57.peg | -
CZP_NR: Clonazepam Microbiota nitroreduction | Clonazepam + 3 H+ + 3 NADPH <-> 7-Aminoclonazepam + 2 H2O + 3 NADP+ | cytosol | - | 857100.3.479.peg or 857100.3.57.peg | -
DFDCYTDD: Cytidine Deaminase (Gemcitabine) | Gemcitabine + H2O + H+ -> 2,2-Difluorodeoxyuridine + Ammonium | cytosol | - | 857100.3.221.peg | -
NZP_NR: Nitrazepam Microbiota nitroreduction | 3 H+ + 3 NADPH + Nitrazepam, Benzalin, Neozepam <-> 7-Amino Nitrozepam + 2 H2O + 3 NADP+ | cytosol | - | 857100.3.479.peg or 857100.3.57.peg | -